bin_7_metaspades (gzampieri/coco_paper): Folate Metabolism
Organism: an organism or community that the file does not name
13 reactions and 9 genes.
The model file names no subsystems; reactions are grouped by the subsystem or pathway that their identifiers have in BiGG, VMH, KEGG or MetaCyc, so a group may be only a fragment of its pathway.

reaction | equation | compartment | EC | gene rule | PMID
Alkaline phosphatase  Dihydroneopterin | 2-Amino-4-hydroxy-6-(erythro-1,2,3-trihydroxypropyl)dihydropteridine triphosphate + 3 H2O => Dihydroneopterin + 2 H+ + 3 Phosphate | cytosol | 3.1.3.1 | bin_7_metaspades__13_5 | -
Glycolaldehyde dehydrogenase | Glycolaldehyde + H2O + NAD+ => Glycolate + 2 H+ + NADH | cytosol | 1.2.1.21 | - | -
2-amino-4-hydroxy-6-hydroxymethyldihydropteridine diphosphokinase | ATP + 2 Amino 4 hydroxy 6 hydroxymethyl 7 8 dihydropteridine => AMP + H+ + 2 Amino 4 hydroxy 6 hydroxymethyl 7 8 dihydropteridine diphosphate C7H8N5O8P2 | cytosol | - | bin_7_metaspades__7_43 | -
Dihydropteroate synthase | 4-Aminobenzoate + 2 Amino 4 hydroxy 6 hydroxymethyl 7 8 dihydropteridine diphosphate C7H8N5O8P2 => Dihydropteroate + Diphosphate | cytosol | 2.5.1.15 | bin_7_metaspades__7_41 | -
5 formethyltetrahydrofolate cyclo ligase | 5-Formyltetrahydrofolate + ATP => ADP + 5,10-Methenyltetrahydrofolate + Phosphate | cytosol | 6.3.3.2 | bin_7_metaspades__27_3 | -
Methenyltetrahydrofolate cyclohydrolase | H2O + 5,10-Methenyltetrahydrofolate <=> 10-Formyltetrahydrofolate + H+ | cytosol | 3.5.4.9 | bin_7_metaspades__4_49 | -
Methylenetetrahydrofolate dehydrogenase (NADP) | 5,10-Methylenetetrahydrofolate + NADP+ <=> 5,10-Methenyltetrahydrofolate + NADPH | cytosol | 1.5.1.5 | bin_7_metaspades__4_49 | -
Tetrahydrofolate aminomethyltransferase | H2O + 5,10-Methenyltetrahydrofolate => 5-Formyltetrahydrofolate + H+ | cytosol | 2.1.2.10 | bin_7_metaspades__2_136 | -
5-Formyltetrahydrofolate | 5-Formyltetrahydrofolate + L-Glutamate + H+ => 5,6,7,8-Tetrahydrofolate + N-Formyl-L-glutamate | cytosol | 2.1.2.5 | - | -
Formate-tetrahydrofolate ligase | ATP + Formate + 5,6,7,8-Tetrahydrofolate => 10-Formyltetrahydrofolate + ADP + Phosphate | cytosol | 6.3.4.3 | bin_7_metaspades__3_50 | -
Glycine Cleavage System | Glycine + NAD+ + 5,6,7,8-Tetrahydrofolate => CO2 + 5,10-Methylenetetrahydrofolate + NADH + Ammonium | cytosol | 2.1.2.10 | bin_7_metaspades__25_7 | -
5,10-methylenetetrahydrofolate reductase (NADH) | 2 H+ + 5,10-Methylenetetrahydrofolate + NADH => 5-Methyltetrahydrofolate + NAD+ | cytosol | 1.5.1.20 | bin_7_metaspades__2_95 | -
5,10-methylenetetrahydrofolate reductase (NADH) | H+ + 5,10-Methylenetetrahydrofolate + NADH => 5-Methyltetrahydrofolate + NAD+ | cytosol | 1.5.1.20 | bin_7_metaspades__2_95 | -

Genes: bin_7_metaspades__13_5, bin_7_metaspades__7_41, bin_7_metaspades__27_3, bin_7_metaspades__3_50, bin_7_metaspades__25_7, bin_7_metaspades__7_43, bin_7_metaspades__4_49, bin_7_metaspades__2_95, bin_7_metaspades__2_136